One subsystem of AGORA2 Staphylococcus aureus subsp aureus 21252, a genome-scale metabolic model of Staphylococcus aureus subsp aureus 21252, version 2.01: 10 reactions and 9 genes.

- 5-amino-1-(5-phospho-D-ribosyl)imidazole-4-carboxylate + H+ → 5-amino-1-(5-phospho-D-ribosyl)imidazole + CO2 in the cytosol. 5aizc decarboxylase (EC 4.1.1.21), encoded by (SA21252_RS14465 and SA21252_RS14470) or SA21252_RS14470 or SA21252_RS14465.
- Adenosine + H2O → Adenine + D-ribose in the cytosol. adenosine hydrolase (EC 3.2.2.8), encoded by SA21252_RS04390.
- 2-deoxyadenosine + phosphate ⇌ 2-Deoxy-D-ribose 1-phosphate + Adenine in the cytosol. Purine-Nucleoside Phosphorylase (Deoxyadenosine) (EC 2.4.2.1), encoded by SA21252_RS07880 or SA21252_RS10475.
- Deoxyguanosine + phosphate ⇌ 2-Deoxy-D-ribose 1-phosphate + Guanine in the cytosol. Purine-Nucleoside Phosphorylase (Deoxyguanosine) (EC 2.4.2.1, 2.4.2.4), encoded by SA21252_RS07880 or SA21252_RS10475.
- Deoxyinosine + phosphate ⇌ 2-Deoxy-D-ribose 1-phosphate + Hypoxanthine in the cytosol. Purine-Nucleoside Phosphorylase (Deoxyinosine) (EC 2.4.2.1, 2.4.2.4), encoded by SA21252_RS07880 or SA21252_RS10475.
- Inosine + phosphate ⇌ Hypoxanthine + alpha-D-Ribose 1-phosphate in the cytosol. Purine-Nucleoside Phosphorylase (Inosine) (EC 2.4.2.1, 2.4.2.15), encoded by SA21252_RS10475 or SA21252_RS07880.
- Guanosine + phosphate ⇌ Guanine + alpha-D-Ribose 1-phosphate in the cytosol. Purine-Nucleoside Phosphorylase (Guanosine) (EC 2.4.2.1, 2.4.2.15), encoded by SA21252_RS07880 or SA21252_RS10475.
- H2O + IMP → Inosine + phosphate in the cytosol. 5-Nucleotidase (IMP) (EC 3.1.3.5, 3.1.3.99), encoded by SA21252_RS12915.
- 5-Phospho-alpha-D-ribose 1-diphosphate + Xanthine → Diphosphate + Xanthosine 5-phosphate in the cytosol. xanthine phosphoribosyltransferase (EC 2.4.2.22, 2.4.2.8), encoded by 904743.3.1608.peg.
- Diphosphate + Xanthosine 5-phosphate ⇌ 5-Phospho-alpha-D-ribose 1-diphosphate + Xanthine in the cytosol. Xanthine phosphoribosyltransferase, reversible (EC 2.4.2.22, 2.4.2.8), encoded by SA21252_RS09175 or SA21252_RS12275.

Genes: SA21252_RS14465, SA21252_RS14470, SA21252_RS04390, SA21252_RS12915, SA21252_RS07880, SA21252_RS10475, 904743.3.1608.peg, SA21252_RS09175, SA21252_RS12275

Subsystem: Purine catabolism